One subsystem of 230 (emmaatlls/git_repository_emma), a genome-scale metabolic model of an organism or community that the file does not name: 3 reactions and 3 genes.
The model file names no subsystems; reactions are grouped by the subsystem or pathway that their identifiers have in BiGG, VMH, KEGG or MetaCyc, so a group may be only a fragment of its pathway.

- ADPglucose + H2O -> AMP + D-Glucose 1-phosphate + 2 H+ in the cytosol. ADPglucose diphosphatase (EC 3.6.1.13, 3.6.1.21, 3.6.1.9), no gene assigned.
- ATP + DIDP; 2'-deoxyinosine-5'-diphosphate(3-) <-> ADP + DITP(4-) in the cytosol. Nucleoside-diphosphate kinase (ATP dIDP) (EC 2.7.4.6), encoded by OLAFBI_01974.
- ATP + H+ + Sulfate -> Adenosine 5'-phosphosulfate + Diphosphate in the cytosol. Sulfate adenylyltransferase (EC 2.7.7.4), encoded by OLAFBI_03549 or (OLAFBI_03548 and OLAFBI_03549).

Subsystem: Nucleotides